One subsystem of AGORA2 Bacillus cereus B5 2, a genome-scale metabolic model of Bacillus cereus B5 2, version 2.01: 23 reactions and 34 genes.

reaction | equation | compartment | EC | gene rule | PMID
Deoxyribokinase | ATP + 2-deoxy-D-ribose => 2-deoxy-D-ribose 5-phosphate(2-) + ADP + H+ | cytosol | 2.7.1.15 | WP_016089293.1 or KQ3_RS29555 | -
2-Deoxy-D-ribose-5-phosphate acetaldehyde-lyase | 2-deoxy-D-ribose 5-phosphate(2-) <=> Acetaldehyde + Glyceraldehyde 3-phosphate | cytosol | 4.1.2.4 | KQ3_RS07945 | -
Transaldolase | Glyceraldehyde 3-phosphate + Sedoheptulose 7-phosphate <=> D-Erythrose 4-phosphate + D-Fructose 6-phosphate | cytosol | 2.2.1.2 | 1085389.3.3847_41.peg or 1085389.3.598_41.peg | -
Sedoheptulose 1,7-bisphosphate D-glyceraldehyde-3-phosphate-lyase | Sedoheptulose 1,7-bisphosphate <=> Dihydroxyacetone phosphate + D-Erythrose 4-phosphate | cytosol | 4.1.2.13 | KQ3_RS25430 | -
Transketolase | D-Erythrose 4-phosphate + D-xylulose 5-phosphate(2-) <=> D-Fructose 6-phosphate + Glyceraldehyde 3-phosphate | cytosol | 2.2.1.1 | 1085389.3.4126_42.peg | -
D-xylulose-5-phosphate:thiamin diphosphate glycolaldehydetransferase | H+ + Thiamine diphosphate + D-xylulose 5-phosphate(2-) <=> alpha,beta-Dihydroxyethyl-ThDP + Glyceraldehyde 3-phosphate | cytosol | - | WP_016086329.1 | -
Transketolase | alpha-D-Ribose 5-phosphate + D-xylulose 5-phosphate(2-) <=> Glyceraldehyde 3-phosphate + Sedoheptulose 7-phosphate | cytosol | 2.2.1.1 | 1085389.3.4126_42.peg | -
ATPSedoheptulose 7-phosphate 1-phosphotransferase | ATP + Sedoheptulose 7-phosphate => ADP + H+ + Sedoheptulose 1,7-bisphosphate | cytosol | 2.7.1.11 | KQ3_RS21805 or (WP_016085325.1 or KQ3_RS00055 or KQ3_RS00050) | -
2-Deoxy-D-Ribose 1-Phosphate 1, 5-Phosphomutase Ec:5.4.2.7 | 2-Deoxy-D-ribose 1-phosphate <=> 2-deoxy-D-ribose 5-phosphate(2-) | cytosol | 5.4.2.7 | (WP_016086424.1 or KQ3_RS19260) or KQ3_RS09910 | -
beta-D-Glucose-6-phosphateNADP+ 1-oxoreductase | beta-D-glucose 6-phosphate + NADP+ <=> 6-phospho-D-glucono-1,5-lactone + H+ + NADPH | cytosol | 1.1.1.49 | 1085389.3.3849_46.peg | -
6-Phosphogluconolactonase | 6-phospho-D-glucono-1,5-lactone + H2O => 6-Phospho-D-gluconate + H+ | cytosol | 3.1.1.31 | 1085389.3.3845_32.peg | -
Phosphogluconate Dehydrogenase | 6-Phospho-D-gluconate + NADP+ => CO2 + NADPH + D-ribulose 5-phosphate(2-) | cytosol | 1.1.1.351, 1.1.1.44 | 1085389.3.2646_18.peg or 1085389.3.3848_18.peg | -
Ribulose 5-Phosphate 3-Epimerase | D-ribulose 5-phosphate(2-) <=> D-xylulose 5-phosphate(2-) | cytosol | 5.1.3.1 | (KQ3_RS18095 or WP_016086591.1) or (WP_016088870.1 or KQ3_RS04880) | -
Ribose-5-Phosphate Isomerase | alpha-D-Ribose 5-phosphate <=> D-ribulose 5-phosphate(2-) | cytosol | 5.3.1.6 | 1085389.3.3170_39.peg or 1085389.3.5813_40.peg | -
glucose 6-phosphate dehydrogenase | D-Glucose 6-phosphate + NADP+ => 6-phospho-D-glucono-1,5-lactone + H+ + NADPH | cytosol | - | 1085389.3.3849_46.peg | -
beta-D-Glucose:NAD+ 1-oxoreductase | beta D-glucose + NAD+ <=> Gluconolactone + H+ + NADH | cytosol | 1.1.1.47 | 1085389.3.4488_16.peg or 1085389.3.5249_16.peg | -
D-Glucono-1,5-lactone lactonohydrolase | Gluconolactone + H2O <=> D-gluconate + H+ | cytosol | 3.1.1.17 | KQ3_RS11375 | -
gluconokinase | ATP + D-gluconate => 6-Phospho-D-gluconate + ADP + H+ | cytosol | 2.7.1.12 | (KQ3_RS15570 or KQ3_RS09775) or (KQ3_RS09775 or KQ3_RS15570) | -
beta-D-Glucose:NADP+ 1-oxoreductase | beta D-glucose + NADP+ <=> Gluconolactone + H+ + NADPH | cytosol | 1.1.1.47 | 1085389.3.4488_16.peg or 1085389.3.5249_16.peg | -
Phosphopentomutase | alpha-D-Ribose 1-phosphate <=> alpha-D-Ribose 5-phosphate | cytosol | 5.4.2.-, 5.4.2.2, 5.4.2.7 | (KQ3_RS19260 or WP_016086424.1) or KQ3_RS09910 | -
Phosphoribosylpyrophosphate Synthetase | ATP + alpha-D-Ribose 5-phosphate <=> AMP + H+ + 5-Phospho-alpha-D-ribose 1-diphosphate | cytosol | 2.7.6.1 | WP_000107420.1 or KQ3_RS26475 | -
Ribokinase | ATP + D-ribose => ADP + H+ + alpha-D-Ribose 5-phosphate | cytosol | 2.7.1.15 | KQ3_RS29555 or WP_016089293.1 | -
D-Ribulokinase | ATP + D-ribulose => ADP + H+ + D-ribulose 5-phosphate(2-) | cytosol | 2.7.1.47 | KQ3_RS28320 or WP_033659616.1 | -

Subsystem: Pentose phosphate pathway